ELEG2014-04.16 (ImNotaGit/MTA): tyrosinen metabolism
Organism: an organism or community that the file does not name
13 reactions and 13 genes.

- L-tyrosine + tetrahydrobiopterin + oxygen -> 4-alpha-hydroxy-tetrahydrobiopterin + L-dopa in the cytosol. Tyrosine 3-monooxygenase (EC 1.14.16.2), encoded by cat-2. PMID 19287374. Synonyms: Tyrosine 3-hydroxylase
proteins: MONOMER909-3958
citations:
- H+ + L-dopa <-> CO2 + dopamine in the cytosol. 3HLYTCL c (EC 4.1.1.28), encoded by (bas-1) or (hdl-1). Synonyms: none
proteins: C05D2.4, ZK829.2
citations:
- H2O + dopamine + oxygen -> hydrogen peroxide + ammonia + 3,4-dihydroxyphenylacetaldehyde + H+ in the cytosol. 42A12BOOX c (EC 1.4.3.4), encoded by amx-1. Synonyms: none
proteins: R13G10.2
citations:
- H2O + 3,4-dihydroxyphenylacetaldehyde + NAD+ <-> 2 H+ + 3,4-dihydroxyphenylacetate + NADH in the cytosol. 34DHPLACOX c (EC 1.2.1.3), encoded by (alh-12) or (alh-2) or (alh-1). PMID 15996007. Synonyms: none
proteins: Y69F12A.2, K04F1.15, MONOMER909-2989
citations:
- 3,4-dihydroxyphenylacetate + S-adenosyl-L-methionine -> H+ + homovanillate + S-adenosyl-L-homocysteine in the cytosol. 34DHPHAMT c (EC 2.1.1.6), no gene assigned. Synonyms: none
citations:
- 2 L-dopa + oxygen -> 2 H2O + 2 dopaquinone in the cytosol. RXN909 19 c (EC 1.14.18.1), encoded by tyr-4. Synonyms: none
proteins: C34G6.2
citations:
- dopaquinone + leucodopachrome -> L-dopachrome + L-dopa in the cytosol. RXN 11369 c, no gene assigned. Synonyms: none
Spontaneous reaction
citations:
- L-tyrosine + oxygen <-> H2O + dopaquinone in the cytosol. Monophenol monooxygenase (EC 1.14.18.1), encoded by tyr-4. Synonyms: Cresolase, Monophenol oxidase, Phenolase, Tyrosinase
proteins: C34G6.2
citations:
- dopaquinone -> H+ + leucodopachrome in the cytosol. DOPAQNISO1 c, no gene assigned. Synonyms: none
Spontaneous reaction
citations:
- 2-oxoglutarate + L-tyrosine <-> L-glutamate + 4-hydroxyphenylpyruvate in the cytosol. Tyrosine aminotransferase (EC 2.6.1.5), encoded by (tat-1) or (tat-2) or (tatn-1). PMID 15338614, 17850180. Synonyms: Tyrosine transaminase
proteins: MONOMER909-2536, MONOMER909-2298, F42D1.2
citations:
- oxygen + 4-hydroxyphenylpyruvate -> CO2 + homogentisate in the cytosol. 4-hydroxyphenylpyruvate dioxygenase (EC 1.13.11.27), encoded by (C31H2.4) or (hpd-1). Synonyms: p-hydroxyphenylpyruvate oxidase, 4-hydroxyphenylpyruvate hydroxylase, p-Hydroxyphenylpyruvate dioxygenase
proteins: C31H2.4, T21C12.2
citations:
- 2-oxoglutarate + L-tyrosine <-> L-glutamate + 4-hydroxyphenylpyruvate in the mitochondrion. Tyrosine aminotransferase (EC 2.6.1.5), encoded by tatn-1. PMID 15338614, 17850180. Synonyms: Tyrosine transaminase
proteins: F42D1.2
citations:
- oxygen + 4-hydroxyphenylpyruvate -> CO2 + homogentisate in the nucleus. 4-hydroxyphenylpyruvate dioxygenase (EC 1.13.11.27), encoded by C31H2.4. Synonyms: p-hydroxyphenylpyruvate oxidase, 4-hydroxyphenylpyruvate hydroxylase, p-Hydroxyphenylpyruvate dioxygenase
proteins: C31H2.4
citations:

Genes: alh-12, alh-2, alh-1, amx-1, bas-1, hdl-1, cat-2, tyr-4, tat-1, tat-2, tatn-1, C31H2.4, hpd-1